Model Exported from COBRA Toolbox (Ampholyt/ppa-yli-comparison): Propanoate Metabolism
Organism: an organism or community that the file does not name
6 reactions.

1. 2-Hydroxybutyrate:NAD+ oxidoreductase (2HBO), EC 1.1.1.27
   NAD+ + 2-Hydroxybutyrate ⇌ H+ + NADH + 2-Oxobutanoate  (cytoplasm)

2. Acetoacetyl-CoA:acetate CoA-transferase (AACOAT), EC 6.2.1.16
   ATP + CoA + Acetoacetate ⇌ Diphosphate + AMP + Acetoacetyl-CoA  (mitochondrion)

3. 2-methylisocitrate dehydratase (MICITDm)
   methylisocitrate ⇌ H2O + (Z)-But-2-ene-1,2,3-tricarboxylate  (mitochondrion)

4. methylisocitrate lyase (MCITL2m), EC 4.1.3.30
   methylisocitrate ⇌ Pyruvate + Succinate  (mitochondrion)

5. 2-methylcitrate synthase (MCITSm), EC 2.3.3.5
   H2O + Oxaloacetate + Propanoyl-CoA → H+ + CoA + 2-Methylcitrate  (mitochondrion)

6. 2-methylcitrate dehydratase (MCITD), EC 4.2.1.79
   2-Methylcitrate → H2O + (Z)-But-2-ene-1,2,3-tricarboxylate  (mitochondrion)